One subsystem of esiliculosus (AuReMe/aureme_docker), a genome-scale metabolic model of an organism or community that the file does not name: 4 reactions and 4 genes.
The model file names no subsystems; reactions are grouped by the subsystem or pathway that their identifiers have in BiGG, VMH, KEGG or MetaCyc, so a group may be only a fragment of its pathway.

reaction | equation | compartment | EC | gene rule | PMID
3-sn-phosphatidate phosphohydrolase | H2O + sphingosine 1-phosphate → phosphate + sphingosine | cytosol | - | Ec-00_007030 | -
rxn03458 | sphingosine 1-phosphate → phosphoryl-ethanolamine + 2-trans-hexadecenal | cytosol | - | Ec-03_002920 | -
N-acylsphingosine amidohydrolase | H2O + an N-acylsphingosine → sphingosine + a fatty acid | cytosol | - | Ec-26_006010 | -
trans-Hexadec-2-enoyl-CoA reductase | palmitoyl-CoA + H+ + FAD ⇌ FADH2 + trans-hexadec-2-enoyl-CoA | cytosol | - | Ec-17_002880 | -

Subsystem: sphingosine and sphingosine-1-phosphate metabolism